# Cardiolipin Biosynthesis CL(i-12:0/i-19:0/18:2(9Z,11Z)/i-13:0) (SMP0053331, PW054239)

Organism: Homo sapiens
Category: Disease

## Summary
Cardiolipin (CL) is an important component of the inner mitochondrial membrane where it constitutes about 20% of the total lipid composition. It is essential for the optimal function of numerous enzymes that are involved in mitochondrial energy metabolism. (Wikipedia) Cardiolipin biosynthesis occurs mainly in the mitochondria, but there also exists an alternative synthesis route for CDP-diacylglycerol that takes place in the endoplasmic reticulum. This second route may supplement this pathway. All membrane-localized enzymes are coloured dark green in the image. First, dihydroxyacetone phosphate (or glycerone phosphate) from glycolysis is used by the cytosolic enzyme glycerol-3-phosphate dehydrogenase [NAD(+)] to synthesize sn-glycerol 3-phosphate. Second, the mitochondrial outer membrane enzyme glycerol-3-phosphate acyltransferase esterifies an acyl-group to the sn-1 position of sn-glycerol 3-phosphate to form 1-acyl-sn-glycerol 3-phosphate (lysophosphatidic acid or LPA). Third, the enzyme 1-acyl-sn-glycerol-3-phosphate acyltransferase converts LPA into phosphatidic acid (PA or 1,2-diacyl-sn-glycerol 3-phosphate) by esterifying an acyl-group to the sn-2 position of the glycerol backbone. PA is then transferred to the inner mitochondrial membrane to continue cardiolipin synthesis. Fourth, magnesium-dependent phosphatidate cytidylyltransferase catalyzes the conversion of PA into CDP-diacylglycerol. Fifth, CDP-diacylglycerol--glycerol-3-phosphate 3-phosphatidyltransferase synthesizes phosphatidylglycerophosphate (PGP). Sixth, phosphatidylglycerophosphatase and protein-tyrosine phosphatase dephosphorylates PGP to form phosphatidylglycerol (PG). Last, cardiolipin synthase catalyzes the synthesis of cardiolipin by transferring a phosphatidyl group from a second CDP-diacylglycerol to PG. It requires a divalent metal cation cofactor. Newly synthesized cardiolipins undergo remodeling, a process carried out by the enzyme tafazzin. A mutated tafazzin gene disrupts this post-synthetic remodeling and causes Barth syndrome (BTHS), an X-linked human disease (PMID: 16973164). BTHS patients seem to lack acyl specificity and consequently, many potential cardiolipin species can exist (PMID: 16226238).

## Reactions and transport
1. NADH + Dihydroxyacetone phosphate + Hydrogen Ion => NAD + Glycerol 3-phosphate; catalyst: Glycerol-3-phosphate dehydrogenase [NAD(+)], cytoplasmic (GPD1)
2. Isododecanoyl-CoA + Glycerol 3-phosphate => Coenzyme A + LPA(i-12:0/0:0); catalyst: Glycerol-3-phosphate acyltransferase 1, mitochondrial (GPAM)
3. LPA(i-12:0/0:0) + Isononadecanoyl-CoA => Coenzyme A + PA(i-12:0/i-19:0); catalyst: 1-acyl-sn-glycerol-3-phosphate acyltransferase epsilon (AGPAT5)
4. Cytidine triphosphate + PA(i-12:0/i-19:0) => CDP-DG(i-12:0/i-19:0) + Pyrophosphate; catalyst: Phosphatidate cytidylyltransferase 2 (CDS2); EC 2.7.7.41
5. CDP-DG(i-12:0/i-19:0) + Glycerol 3-phosphate => Cytidine monophosphate + PGP(i-12:0/i-19:0); catalyst: CDP-diacylglycerol--glycerol-3-phosphate 3-phosphatidyltransferase, mitochondrial (PGS1); EC 2.7.8.5
6. Water + PGP(i-12:0/i-19:0) => PG(i-12:0/i-19:0) + Phosphate; catalyst: Phosphatidylglycerophosphatase and protein-tyrosine phosphatase 1 (PTPMT1)
7. CDP-DG(18:2(9Z,11Z)/i-13:0) + PG(i-12:0/i-19:0) => Cytidine monophosphate + CL(i-12:0/i-19:0/18:2(9Z,11Z)/i-13:0); catalyst: Cardiolipin synthase (CRLS1)

## Linked pathways
Glycolysis via Dihydroxyacetone phosphate

## Proteins
Phosphatidate cytidylyltransferase 2 (CDS2, O95674); Cardiolipin synthase (CRLS1, Q9UJA2); CDP-diacylglycerol--glycerol-3-phosphate 3-phosphatidyltransferase, mitochondrial (PGS1, Q32NB8); Glycerol-3-phosphate acyltransferase 1, mitochondrial (GPAM, Q9HCL2); Glycerol-3-phosphate dehydrogenase [NAD(+)], cytoplasmic (GPD1, P21695); Phosphatidylglycerophosphatase and protein-tyrosine phosphatase 1 (PTPMT1, Q8WUK0); 1-acyl-sn-glycerol-3-phosphate acyltransferase epsilon (AGPAT5, Q9NUQ2)

## Metabolites
CDP-DG(18:2(9Z,11Z)/i-13:0); CDP-DG(i-12:0/i-19:0); CL(i-12:0/i-19:0/18:2(9Z,11Z)/i-13:0); Coenzyme A; Cytidine monophosphate; Cytidine triphosphate; Dihydroxyacetone phosphate; Glycerol 3-phosphate; Hydrogen Ion; Isododecanoyl-CoA; Isononadecanoyl-CoA; LPA(i-12:0/0:0); NAD; NADH; PA(i-12:0/i-19:0); PG(i-12:0/i-19:0); PGP(i-12:0/i-19:0); Phosphate; Pyrophosphate; Water

## References
PMID 16678169, PMID 21173190, PMID 22409430, PMID 18238778, PMID 16460752, PMID 24549054, PMID 7772607, PMID 14702039, PMID 17974005